A KEGG organism pathway
Organism: Aggregatibacter aphrophilus NJ8700 (Prokaryotes > Bacteria > other Gammaproteobacteria > Aggregatibacter)
Projected from a reference pathway through KEGG orthologs, so not all of it need apply to this organism.

## Reactions
* sn-Glycerol 3-phosphate => 1-Acyl-sn-glycerol 3-phosphate. sn-Glycerol 3-phosphate + Acyl-CoA <=> 1-Acyl-sn-glycerol 3-phosphate + CoA (R00851, EC 2.3.1.15). Catalysed by glycerol-3-phosphate O-acyltransferase: NT05HA_1580.
* 1-Acyl-sn-glycerol 3-phosphate => Phosphatidate. Phosphatidate + CoA <=> 1-Acyl-sn-glycerol 3-phosphate + Acyl-CoA (R02241, EC 2.3.1.51). Catalysed by 1-acyl-sn-glycerol-3-phosphate acyltransferase: NT05HA_0119.
* Glycerol => sn-Glycerol 3-phosphate. ATP + Glycerol <=> ADP + sn-Glycerol 3-phosphate (R00847, EC 2.7.1.30). Catalysed by glycerol kinase: NT05HA_0711.
* Acyl phosphate + sn-Glycerol 3-phosphate => 1-Acyl-sn-glycerol 3-phosphate. Acyl phosphate + sn-Glycerol 3-phosphate <=> 1-Acyl-sn-glycerol 3-phosphate + Orthophosphate (R12241, EC 2.3.1.275). Catalysed by acyl phosphate:glycerol-3-phosphate acyltransferase: NT05HA_2358.
* 1,2-Diacyl-sn-glycerol => Phosphatidate. ATP + 1,2-Diacyl-sn-glycerol <=> ADP + Phosphatidate (R02240, EC 2.7.1.107). Catalysed by diacylglycerol kinase (ATP): NT05HA_1659.
* D-Glycerate => 2-Phospho-D-glycerate. D-Glycerate + ATP <=> 2-Phospho-D-glycerate + ADP (R08572, EC 2.7.1.165). Catalysed by glycerate 2-kinase: NT05HA_1448.
* Acyl-[acyl-carrier protein] => Acyl phosphate. Acyl-[acyl-carrier protein] + Orthophosphate <=> Acyl phosphate + Acyl-carrier protein (R12240, EC 2.3.1.274). Catalysed by phosphate acyltransferase: NT05HA_1507.

The pathway described above: Glycerolipid metabolism - Aggregatibacter aphrophilus NJ8700
KEGG pathway aap00561
Class: Metabolism > Lipid metabolism
